coenzyme A biosynthesis I (prokaryotic) in Ruminococcaceae bacterium D16
Subsystem of Generated by homology with MetaCyc database (JunGeng/Microbiota-D3), a genome-scale metabolic model of Ruminococcaceae bacterium D16. It holds 3 reactions and 2 genes.

reaction | equation | compartment | EC | gene rule | PMID
phosphopantothenoylcysteine synthetase | (R)-4'-phosphopantothenate + CTP + L-cysteine => CMP + diphosphate + H+ + (R)-4'-phosphopantothenoyl-L-cysteine | system | 6.3.2.5 | WP_008981644.1 | -
phosphopantothenoylcysteine decarboxylase;4'-phosphopantothenoylcysteine decarboxylase | H+ + (R)-4'-phosphopantothenoyl-L-cysteine => CO2 + 4'-phosphopantetheine | system | 4.1.1.36 | WP_008981644.1 | -
4'-phosphopantetheine adenylyltransferase;pantetheine-phosphate adenylyltransferase;4'-phosphopantotheine adenylyltransferase | ATP + 4'-phosphopantetheine + H+ => 3'-dephospho-CoA + diphosphate | system | 2.7.7.3 | WP_008981014.1 | -

Genes: WP_008981644.1, WP_008981014.1